One subsystem of EMBL GEMs Enterobacter lignolyticus SCF1, a genome-scale metabolic model of Enterobacter lignolyticus SCF1: 161 reactions and 189 genes.
The model file names no subsystems; reactions are grouped by the subsystem or pathway that their identifiers have in BiGG, VMH, KEGG or MetaCyc, so a group may be only a fragment of its pathway.

1. S-Propane-1,2-diol facilitated transport
   (S)-Propane-1,2-diol [extracellular space] <-> (S)-Propane-1,2-diol [cytosol]
   Genes: WP_013365758.1

2. Lacaldehyde reductase (S-propane-1,2-diol forming), EC 1.1.1.77
   H+ + L-Lactaldehyde + NADH <-> (S)-Propane-1,2-diol + NAD+  (cytosol)
   Genes: WP_013367233.1

3. Propanediol dehydratase, EC 4.2.1.28
   (S)-Propane-1,2-diol -> H2O + Propanal  (cytosol)
   Genes: WP_013365754.1 and WP_013365755.1 and WP_013365756.1

4. Aldehyde dehydrogenase (propanal, NADP)
   H2O + NADP+ + Propanal -> 2 H+ + NADPH + Propionate (n-C3:0)  (cytosol)
   Genes: WP_013366759.1

5. Acetate-CoA ligase (ADP-forming), EC 6.2.1.13
   ATP + CoA + Propionate (n-C3:0) -> ADP + Phosphate + Propanoyl-CoA  (cytosol)
   Genes: WP_013365386.1 or WP_013368039.1

6. 2-methylcitrate synthase, EC 2.3.3.5
   H2O + Oxaloacetate + Propanoyl-CoA -> 2-Methylcitrate + CoA + H+  (cytosol)
   Genes: WP_013365388.1

7. 2-methylcitrate dehydratase, EC 4.2.1.79
   2-Methylcitrate -> Cis-2-Methylaconitate + H2O  (cytosol)
   Genes: WP_013365387.1

8. 2-methylisocitrate dehydratase, EC 4.2.1.99
   Cis-2-Methylaconitate + H2O <-> Methylisocitrate  (cytosol)
   Genes: WP_013366497.1 or WP_071841422.1

9. Methylisocitrate lyase, EC 4.1.3.30
   Methylisocitrate <-> Pyruvate + Succinate  (cytosol)
   Genes: WP_013365389.1

10. 2-dehydro-3-deoxy-6-phosphogalactonate aldolase, EC 4.1.2.55
   2-Dehydro-3-deoxy-D-galactonate 6-phosphate <-> Glyceraldehyde 3-phosphate + Pyruvate  (cytosol)
   Genes: WP_013364069.1

11. Tagatose-bisphosphate aldolase, EC 4.1.2.40
   D-Tagatose 1,6-biphosphate <-> Dihydroxyacetone phosphate + Glyceraldehyde 3-phosphate  (cytosol)
   Genes: WP_013365256.1 or (WP_013364586.1 and WP_013364593.1)

12. L-fuculose 1-phosphate aldolase, EC 4.1.2.17
   L-Fuculose 1-phosphate <-> Dihydroxyacetone phosphate + L-Lactaldehyde  (cytosol)
   Genes: WP_013367358.1 or WP_013368203.1

13. Glycerol-3-phosphate dehydrogenase (NADP), EC 1.1.1.94
   Glycerol 3-phosphate + NADP+ <-> Dihydroxyacetone phosphate + H+ + NADPH  (cytosol)
   Genes: WP_013364192.1

14. Rhamnulose-1-phosphate aldolase, EC 4.1.2.19
   L-Rhamnulose 1-phosphate <-> Dihydroxyacetone phosphate + L-Lactaldehyde  (cytosol)
   Genes: WP_044612208.1

15. Lactaldehyde dehydrogenase, EC 1.2.1.22
   H2O + L-Lactaldehyde + NAD+ -> 2 H+ + L-Lactate + NADH  (cytosol)
   Genes: WP_013365709.1 or WP_013366065.1 or WP_013366222.1

16. Propanoyl-CoA: succinate CoA-transferase, EC 2.8.3.1
   Propanoyl-CoA + Succinate -> Propionate (n-C3:0) + Succinyl-CoA  (cytosol)
   Genes: WP_013364860.1

17. Propionate kinase, EC 2.7.2.15
   ADP + Propanoyl phosphate <-> ATP + Propionate (n-C3:0)  (cytosol)
   Genes: WP_013364613.1 or WP_013365740.1

18. Methylmalonyl-CoA mutase
   Succinyl-CoA -> (S)-Methylmalonyl-CoA  (cytosol)
   Genes: WP_013364863.1

19. Methylmalonyl-CoA decarboxylase, EC 4.1.1.9
   H+ + (S)-Methylmalonyl-CoA -> CO2 + Propanoyl-CoA  (cytosol)
   Genes: WP_013364861.1

20. Phosphate acetyltransferase, EC 2.3.1.8
   Phosphate + Propanoyl-CoA -> CoA + Propanoyl phosphate  (cytosol)
   Genes: WP_013365438.1

21. Methylmalonyl-CoA epimerase, EC 5.1.99.1
   (R)-Methylmalonyl-CoA <-> (S)-Methylmalonyl-CoA  (cytosol)
   Genes: WP_013367517.1

22. Methylmalonyl-CoA mutase, EC 5.4.99.2
   Succinyl-CoA -> (R)-Methylmalonyl-CoA  (cytosol)
   Genes: WP_013364863.1

23. 2-dehydro-D-gluconate reductase (NADH)
   H+ + NADH + 2-Dehydro-D-gluconate -> D-Gluconate + NAD+  (cytosol)
   Genes: WP_013364244.1 or WP_013367644.1

24. 5-dehydro-D-gluconate reductase, EC 1.1.1.69
   5-Dehydro-D-gluconate + H+ + NADPH <-> D-Gluconate + NADP+  (cytosol)
   Genes: WP_013367646.1

25. Gluconokinase, EC 2.7.1.12
   ATP + D-Gluconate -> 6-Phospho-D-gluconate + ADP + H+  (cytosol)
   Genes: WP_013364361.1 or WP_013367647.1

26. 2-dehydro-D-gluconate reductase (NADPH), EC 1.1.1.215
   H+ + NADPH + 2-Dehydro-D-gluconate -> D-Gluconate + NADP+  (cytosol)
   Genes: WP_013364244.1 or WP_013367644.1

27. 2hh24dd hydratase
   H2O + 2-Hydroxyhepta-2-4-dienedioate -> 2,4-Dihydroxyhept-2-enedioate  (cytosol)
   Genes: WP_013365604.1 or WP_013367764.1

28. 2,4-dihydroxyhept-2-ene-1,7-dioic acid aldolase, EC 4.1.2.52
   2,4-Dihydroxyhept-2-enedioate -> Pyruvate + Succinic semialdehyde  (cytosol)
   Genes: WP_013367765.1 or (WP_013365480.1 and WP_013367765.1) or (WP_013365603.1 and WP_013368048.1)

29. Arabinose-5-phosphate isomerase, EC 5.3.1.13
   D-Ribulose 5-phosphate <-> D-Arabinose 5-phosphate  (cytosol)
   Genes: WP_013364531.1 or WP_013365043.1

30. Alpha-amylase (periplasm)
   1,4-alpha-D-glucan -> Maltohexaose  (periplasm)
   Genes: WP_013364227.1

31. Arbutin 6-phosphate glucohydrolase, EC 3.2.1.86
   Arbutin 6-phosphate + H2O -> D-Glucose 6-phosphate + Hydroquinone  (cytosol)
   Genes: WP_013364877.1

32. Phosphoglucomutase, EC 5.4.2.5
   D-Glucose 1-phosphate <-> D-Glucose 6-phosphate  (cytosol)
   Genes: WP_013365056.1 or WP_013368371.1

33. Alpha,alpha-trehalose-phosphate synthase (UDP-forming), EC 2.4.1.15
   D-Glucose 6-phosphate + UDPglucose -> H+ + Alpha,alpha'-Trehalose 6-phosphate + UDP  (cytosol)
   Genes: WP_013365596.1

34. Trehalose-6-phosphate hydrolase, EC 3.2.1.93
   H2O + Alpha,alpha'-Trehalose 6-phosphate -> D-Glucose 6-phosphate + D-Glucose  (cytosol)
   Genes: WP_013367874.1

35. Xylose isomerase, EC 5.3.1.5
   D-Glucose <-> D-Fructose  (cytosol)
   Genes: WP_071841369.1

36. Hexokinase (D-fructose:ATP), EC 2.7.1.4
   ATP + D-Fructose -> ADP + D-Fructose 6-phosphate + H+  (cytosol)
   Genes: WP_013367394.1

37. D-fructose 6-phosphate phosphatase
   D-Fructose 6-phosphate + H2O -> D-Fructose + Phosphate  (cytosol)
   Genes: WP_013366971.1

38. Mannitol-1-phosphate 5-dehydrogenase, EC 1.1.1.17
   D-Mannitol 1-phosphate + NAD+ <-> D-Fructose 6-phosphate + H+ + NADH  (cytosol)
   Genes: WP_071841367.1

39. Mannose-6-phosphate isomerase, EC 5.3.1.8
   D-Mannose 6-phosphate <-> D-Fructose 6-phosphate  (cytosol)
   Genes: WP_013366202.1 or WP_013367653.1

40. Sorbitol-6-phosphate dehydrogenase, EC 1.1.1.140
   NAD+ + D-Sorbitol 6-phosphate <-> D-Fructose 6-phosphate + H+ + NADH  (cytosol)
   Genes: WP_013365046.1

41. Trehalose-phosphatase, EC 3.1.3.12
   H2O + Alpha,alpha'-Trehalose 6-phosphate -> Phosphate + Trehalose  (cytosol)
   Genes: WP_013364613.1 or WP_013365596.1

42. Alpha,alpha-trehalase, EC 3.2.1.28
   H2O + Trehalose -> 2 D-Glucose  (cytosol)

43. N-acetylmuramate 6-phosphate hydrolase, EC 4.2.1.126
   N-acetylmuramate 6-phosphate + H2O -> N-Acetyl-D-glucosamine 6-phosphate + D-Lactate  (cytosol)
   Genes: WP_013364112.1

44. N-acetylglucosamine-6-phosphate deacetylase, EC 3.5.1.25
   N-Acetyl-D-glucosamine 6-phosphate + H2O -> Acetate + D-Glucosamine 6-phosphate  (cytosol)
   Genes: WP_013368242.1 or WP_044611984.1

45. Glucosamine-6-phosphate deaminase, EC 3.5.99.6
   D-Glucosamine 6-phosphate + H2O -> D-Fructose 6-phosphate + Ammonium  (cytosol)
   Genes: WP_013364587.1 or WP_013367113.1 or WP_013368241.1

46. N-acetylmannosamine 6-phosphate epimerase, EC 5.1.3.9
   N-Acetyl-D-mannosamine 6-phosphate <-> N-Acetyl-D-glucosamine 6-phosphate  (cytosol)
   Genes: WP_013364963.1

47. Adenosine hydrolase, EC 3.2.2.8
   Adenosine + H2O -> Adenine + D-Ribose  (cytosol)
   Genes: WP_013367660.1

48. Ribokinase, EC 2.7.1.15
   ATP + D-Ribose -> ADP + H+ + Alpha-D-Ribose 5-phosphate  (cytosol)
   Genes: WP_013365254.1 or WP_013365543.1 or WP_013368339.1

49. Phosphopentomutase, EC 5.4.2, 5.4.2.2, 5.4.2.7
   Alpha-D-Ribose 1-phosphate <-> Alpha-D-Ribose 5-phosphate  (cytosol)
   Genes: WP_013364410.1 or WP_013367714.1

50. Ribose 5-phosphate phosphatase
   H2O + Alpha-D-Ribose 5-phosphate -> Phosphate + D-Ribose  (cytosol)
   Genes: WP_013366971.1

51. Alcohol dehydrogenase (glycerol), EC 1.1.1.72
   D-Glyceraldehyde + H+ + NADH <-> Glycerol + NAD+  (cytosol)
   Genes: WP_013366234.1

52. Glycerol dehydrogenase, EC 1.1.1.6
   Glycerol + NAD+ -> Dihydroxyacetone + H+ + NADH  (cytosol)
   Genes: WP_013367429.1 or WP_013368237.1

53. Dihydroxyacetone phosphotransferase, EC 2.7.1.121
   Dihydroxyacetone + Phosphoenolpyruvate -> Dihydroxyacetone phosphate + Pyruvate  (cytosol)
   Genes: WP_002463574.1 and WP_013365349.1 and WP_013367426.1 and WP_013367427.1 and WP_013367428.1

54. Glycerol kinase, EC 2.7.1.30
   ATP + Glycerol -> ADP + Glycerol 3-phosphate + H+  (cytosol)
   Genes: WP_013364145.1

55. Glycerol-3-phosphatase, EC 3.1.3.21
   Glycerol 3-phosphate + H2O -> Glycerol + Phosphate  (cytosol)
   Genes: WP_013365442.1 or WP_013366971.1

56. Aldehyde dehydrogenase (phenylacetaldehyde, NAD), EC 1.2.1.5
   H2O + NAD+ + Phenylacetaldehyde <-> 2 H+ + NADH + Phenylacetic acid  (cytosol)
   Genes: WP_013366413.1

57. Phenylacetate-CoA ligase, EC 6.2.1.30
   ATP + CoA + Phenylacetic acid -> AMP + Phenylacetyl-CoA + Diphosphate  (cytosol)
   Genes: WP_013366399.1

58. Ring 1,2-phenylacetyl-CoA epoxidase (NADPH)
   H+ + NADPH + O2 + Phenylacetyl-CoA -> H2O + NADP+ + Ring 1,2-epoxyphenylacetyl-CoA  (cytosol)
   Genes: WP_013366405.1 and WP_013366406.1 and WP_013366407.1 and WP_013366408.1 and WP_013366409.1

59. Ring 1,2-epoxyphenylacetyl-CoA isomerase (oxepin-CoA forming)
   Ring 1,2-epoxyphenylacetyl-CoA <-> 2-oxepin-2(3H)-ylideneacetyl-CoA  (cytosol)
   Genes: WP_013366403.1

60. Oxepin-CoA hydrolase/ 3-oxo-5,6-dehydrosuberyl-CoA semialdehyde dehydrogenase (NADP+)
   2-oxepin-2(3H)-ylideneacetyl-CoA + 2 H2O + NADP+ -> 3-oxo-5,6-dehydrosuberyl-CoA + 2 H+ + NADPH  (cytosol)
   Genes: WP_013366410.1

61. 3-oxo-5,6-dehydrosuberyl-CoA thiolase, EC 2.3.1.223
   3-oxo-5,6-dehydrosuberyl-CoA + CoA -> 2,3-dehydroadipyl-CoA + Acetyl-CoA  (cytosol)
   Genes: WP_013366400.1 and WP_013366403.1

62. 2,3-dehydroadipyl-CoA hydratase, EC 4.2.1.17
   2,3-dehydroadipyl-CoA + H2O <-> (3S)-3-Hydroxyadipyl-CoA  (cytosol)
   Genes: WP_013365398.1 or WP_013366404.1 or WP_013368137.1

63. 3-hydroxyadipyl-CoA dehydrogenase (NAD+), EC 1.1.1.35
   (3S)-3-Hydroxyadipyl-CoA + NAD+ <-> H+ + NADH + 3-Oxoadipyl-CoA  (cytosol)
   Genes: WP_013366402.1

64. Acetyl-CoA:acetoacetyl-CoA transferase, EC 2.8.3.8
   Acetoacetate + Acetyl-CoA -> Acetoacetyl-CoA + Acetate  (cytosol)
   Genes: WP_013365500.1 and WP_013365501.1

65. Acetyl-CoA:butyrate-CoA transferase, EC 2.8.3.8
   Acetyl-CoA + Butyrate (n-C4:0) -> Acetate + Butanoyl-CoA  (cytosol)
   Genes: WP_013365500.1 and WP_013365501.1

66. Fatty acid oxidation (Butanoyl-CoA )
   Butanoyl-CoA + FAD + H2O + NAD+ -> Acetoacetyl-CoA + FADH2 + H+ + NADH  (cytosol)
   Genes: WP_013367464.1 and WP_013368137.1

67. Acetyl-CoA:hexanoate-CoA transferase, EC 2.8.3.8
   Acetyl-CoA + Hexanoate (n-C6:0) -> Acetate + Hexanoyl-CoA (n-C6:0CoA)  (cytosol)
   Genes: WP_013365500.1 and WP_013365501.1

68. Aldehyde dehydrogenase (butanal, NAD)
   Butanal + H2O + NAD+ -> Butyrate (n-C4:0) + 2 H+ + NADH  (cytosol)

69. Altronate hydrolase, EC 4.2.1.7
   D-Altronate -> 2-Dehydro-3-deoxy-D-gluconate + H2O  (cytosol)
   Genes: WP_013364635.1

70. 2-dehydro-3-deoxygluconokinase, EC 2.7.1.45
   2-Dehydro-3-deoxy-D-gluconate + ATP -> 2-Dehydro-3-deoxy-D-gluconate 6-phosphate + ADP + H+  (cytosol)
   Genes: WP_013364246.1 or WP_081449249.1

71. L-fucose isomerase, EC 5.3.1.3
   D Arabinose <-> D-Ribulose  (cytosol)
   Genes: WP_013364985.1 or WP_013367353.1

72. L-arabinose isomerase, EC 5.3.1.4
   L-Arabinose <-> L-Ribulose  (cytosol)
   Genes: WP_013367628.1

73. L-ribulokinase (L-ribulose), EC 2.7.1.16
   ATP + L-Ribulose -> ADP + H+ + L-Ribulose 5-phosphate  (cytosol)
   Genes: WP_013367627.1

74. L-ribulose-phosphate 4-epimerase, EC 5.1.3.4
   L-Ribulose 5-phosphate <-> D-Xylulose 5-phosphate  (cytosol)
   Genes: WP_013364213.1 or WP_013367629.1 or WP_013367922.1 or WP_013368203.1

75. Arginine deiminase, EC 3.5.3.6
   L-Arginine + H2O -> L-Citrulline + Ammonium  (cytosol)
   Genes: WP_013367860.1

76. L-ascorbate 6-phosphate lactonase, EC 3.1.1.-
   L-ascorbate-6-phosphate + H2O -> 3-keto-L-gulonate-6-phosphate + H+  (cytosol)
   Genes: WP_013367927.1

77. 3-keto-L-gulonate 6-phosphate decarboxylase, EC 4.1.1.85
   3-keto-L-gulonate-6-phosphate + H+ -> CO2 + L-Xylulose 5-phosphate  (cytosol)
   Genes: WP_008502901.1 or WP_013364215.1

78. L-xylulose 5-phosphate 3-epimerase, EC 5.1.3.22
   L-Xylulose 5-phosphate -> L-Ribulose 5-phosphate  (cytosol)
   Genes: WP_013367922.1 or WP_013367923.1

79. 3,5-cyclic-nucleotide phosphodiesterase
   H2O + Cyclic diguanosine monophosphate -> H+ + 5-Phosphoguanylyl(3->5)guanosine  (cytosol)
   Genes: WP_013365208.1 or WP_013365502.1 or WP_013365619.1 or WP_013366255.1 or WP_013366486.1 or WP_044611863.1

80. Cytidine hydrolase, EC 3.2.2.8
   Cytidine + H2O -> Cytosine + D-Ribose  (cytosol)
   Genes: WP_013367129.1 or WP_013367660.1

81. 2,3-diaminopropionate amonnia lyase, EC 4.3.1.15
   2,3-diaminopropionate + H2O -> 2 Ammonium + Pyruvate  (cytosol)
   Genes: WP_013366766.1

82. Diacetylchitobiose-6-phosphate hydrolase
   Diacetylchitobiose-6-phosphate + H2O -> N-Acetyl-D-glucosamine + N-Acetyl-D-glucosamine 6-phosphate  (cytosol)
   Genes: WP_013366529.1

83. Deoxyribokinase, EC 2.7.1.15
   ATP + Deoxyribose -> 2-Deoxy-D-ribose 5-phosphate + ADP + H+  (cytosol)
   Genes: WP_013364092.1

84. Deoxyribose-phosphate aldolase, EC 4.1.2.4
   2-Deoxy-D-ribose 5-phosphate -> Acetaldehyde + Glyceraldehyde 3-phosphate  (cytosol)
   Genes: WP_013367716.1

85. Aldehyde dehydrogenase (acetaldehyde, NAD), EC 1.2.1.5
   Acetaldehyde + H2O + NAD+ -> Acetate + 2 H+ + NADH  (cytosol)
   Genes: WP_013365709.1 or WP_013366759.1 or WP_013367752.1

86. Aldehyde dehydrogenase (acetaldehyde, NADP), EC 1.2.1.5
   Acetaldehyde + H2O + NADP+ -> Acetate + 2 H+ + NADPH  (cytosol)
   Genes: WP_013366759.1

87. Phosphopentomutase 2 (deoxyribose), EC 5.4.2.7
   2-Deoxy-D-ribose 1-phosphate <-> 2-Deoxy-D-ribose 5-phosphate  (cytosol)
   Genes: WP_013367714.1

88. D(-)-tartrate dehydratase, EC 4.2.1.81
   D-tartrate -> H2O + Oxaloacetate  (cytosol)
   Genes: WP_013366203.1 or WP_044611892.1

89. L-fucose isomerase, EC 5.3.1.3
   L-Fucose <-> L-fuculose  (cytosol)
   Genes: WP_013367353.1

90. L-fuculokinase, EC 2.7.1.51
   ATP + L-fuculose -> ADP + L-Fuculose 1-phosphate + H+  (cytosol)
   Genes: WP_013367352.1

91. Beta-fructofuranosidase, EC 3.2.1.26
   H2O + Sucrose 6-phosphate -> D-Fructose + D-Glucose 6-phosphate  (cytosol)
   Genes: WP_013365777.1

92. Formyl-CoA Transferase, EC 2.8.3.16
   Formyl-CoA + Oxalate <-> Formate + Oxalyl-CoA  (cytosol)
   Genes: WP_013365822.1

93. Fructose-1-phosphate kinase, EC 2.7.1.56
   ATP + D-Fructose 1-phosphate -> ADP + D-Fructose 1,6-bisphosphate + H+  (cytosol)
   Genes: WP_013365541.1

94. Glycerol-2-phosphate phosphatase, EC 3.1.3.19
   Glycerol 2-phosphate + H2O -> Glycerol + Phosphate  (cytosol)
   Genes: WP_013365230.1

95. Glycerol 2-phosphate phosphatase (periplasmic), EC 3.1.3.19
   Glycerol 2-phosphate + H2O -> Glycerol + Phosphate  (periplasm)
   Genes: WP_013368064.1

96. L-galactonate oxidoreductase, EC 1.1.1.
   L-Galactonate + NAD+ -> H+ + NADH + D-Tagaturonate  (cytosol)
   Genes: WP_013365257.1

97. Glucuronate isomerase (D-galacturonate), EC 5.3.1.12
   D-Galacturonate <-> D-Tagaturonate  (cytosol)
   Genes: WP_013364634.1

98. Tagaturonate reductase, EC 1.1.1.58
   D-Altronate + NAD+ <-> H+ + NADH + D-Tagaturonate  (cytosol)
   Genes: WP_013366273.1

99. Galactonate dehydratase, EC 4.2.1.6
   D-Galactonate -> 2-Dehydro-3-deoxy-D-galactonate + H2O  (cytosol)
   Genes: WP_013364069.1 or WP_013364070.1

100. 2-dehydro-3-deoxygalactonokinase, EC 2.7.1.58
   2-Dehydro-3-deoxy-D-galactonate + ATP -> 2-Dehydro-3-deoxy-D-galactonate 6-phosphate + ADP + H+  (cytosol)
   Genes: WP_013364068.1

101. Aldose-1-epimerase, EC 5.1.3.3
   Beta D-Galactose -> D-Galactose  (periplasm)
   Genes: WP_013367050.1 or WP_013367053.1

102. A-galactosidase (melibiose), EC 3.2.1.22
   H2O + Melibiose -> D-Galactose + D-Glucose  (cytosol)
   Genes: WP_013366975.1 or WP_013367246.1 or WP_013367387.1

103. Galactokinase, EC 2.7.1.6
   ATP + D-Galactose <-> ADP + Alpha-D-Galactose 1-phosphate + H+  (cytosol)
   Genes: WP_013365649.1 or WP_013367049.1

104. UDPglucose--hexose-1-phosphate uridylyltransferase, EC 2.7.7.12
   Alpha-D-Galactose 1-phosphate + UDPglucose <-> D-Glucose 1-phosphate + UDPgalactose  (cytosol)
   Genes: WP_013367048.1

105. Maltodextrin phosphorylase (maltopentaose), EC 2.4.1.1
   Maltopentaose + Phosphate <-> D-Glucose 1-phosphate + Maltotetraose  (cytosol)
   Genes: WP_013364375.1

106. Maltodextrin phosphorylase (maltohexaose), EC 2.4.1.1
   Maltohexaose + Phosphate <-> D-Glucose 1-phosphate + Maltopentaose  (cytosol)
   Genes: WP_013364375.1

107. Maltodextrin phosphorylase (maltoheptaose), EC 2.4.1.1
   Maltoheptaose + Phosphate <-> D-Glucose 1-phosphate + Maltohexaose  (cytosol)
   Genes: WP_013364375.1

108. Amylomaltase (maltohexaose), EC 2.4.1.25
   Maltose + Maltohexaose -> D-Glucose + Maltoheptaose  (cytosol)
   Genes: WP_013364376.1

109. Maltodextrin glucosidase (maltoheptaose), EC 3.2.1.20
   H2O + Maltoheptaose -> D-Glucose + Maltohexaose  (cytosol)
   Genes: WP_013366975.1 or WP_013367387.1

110. Maltodextrin glucosidase (maltohexaose), EC 3.2.1.20
   H2O + Maltohexaose -> D-Glucose + Maltopentaose  (cytosol)
   Genes: WP_013366975.1 or WP_013367387.1

111. Amylomaltase (maltopentaose), EC 2.4.1.25
   Maltose + Maltopentaose -> D-Glucose + Maltohexaose  (cytosol)
   Genes: WP_013364376.1

112. Maltodextrin glucosidase (maltopentaose), EC 3.2.1.74
   H2O + Maltopentaose -> D-Glucose + Maltotetraose  (cytosol)
   Genes: WP_013366975.1 or WP_013367387.1

113. Amylomaltase (maltotetraose), EC 2.4.1.25
   Maltose + Maltotetraose -> D-Glucose + Maltopentaose  (cytosol)
   Genes: WP_013364376.1

114. Maltodextrin glucosidase (maltotetraose)
   H2O + Maltotetraose -> D-Glucose + Maltotriose  (cytosol)
   Genes: WP_013366975.1 or WP_013367387.1

115. Amylomaltase (maltotriose), EC 2.4.1.25
   Maltose + Maltotriose -> D-Glucose + Maltotetraose  (cytosol)
   Genes: WP_013364376.1

116. Maltodextrin glucosidase (maltotriose), EC 3.2.1.20
   H2O + Maltotriose -> D-Glucose + Maltose  (cytosol)
   Genes: WP_013366975.1 or WP_013367387.1

117. UDPglucose 4-epimerase, EC 5.1.3.2
   UDPglucose <-> UDPgalactose  (cytosol)
   Genes: WP_013365426.1 or WP_013367047.1

118. Galactitol-1-phosphate dehydrogenase, EC 1.1.1.251, 1.1.1.
   Galactitol 1-phosphate + NAD+ <-> H+ + NADH + D-Tagatose 6-phosphate  (cytosol)
   Genes: WP_013366307.1

119. Phosphofructokinase, EC 2.7.1.56
   ATP + D-Tagatose 6-phosphate -> ADP + H+ + D-Tagatose 1,6-biphosphate  (cytosol)
   Genes: WP_013365541.1 or WP_013366079.1 or WP_013368284.1 or (WP_013364586.1 and WP_013364593.1)

120. Glucuronate isomerase (D-glucuronate), EC 5.3.1.12
   D-Glucuronate <-> D-Fructuronate  (cytosol)
   Genes: WP_013364634.1

121. Mannonate oxidoreductase, EC 1.1.1.57
   D-Mannonate + NAD+ <-> D-Fructuronate + H+ + NADH  (cytosol)
   Genes: WP_013365535.1 or WP_013366304.1

122. Hydroxypyruvate isomerase, EC 5.3.1.22
   Hydroxypyruvate <-> 2-Hydroxy-3-oxopropanoate  (cytosol)
   Genes: WP_013367469.1

123. Tartronate semialdehyde reductase, EC 1.1.1.60
   2-Hydroxy-3-oxopropanoate + H+ + NADH <-> (R)-Glycerate + NAD+  (cytosol)
   Genes: WP_013367470.1

124. Hydroxypyruvate reductase (NADH), EC 1.1.1.81
   H+ + Hydroxypyruvate + NADH -> (R)-Glycerate + NAD+  (cytosol)
   Genes: WP_013364244.1 or WP_013366729.1 or WP_013367644.1

125. Hydroxypyruvate reductase (NADPH), EC 1.1.1.81
   H+ + Hydroxypyruvate + NADPH -> (R)-Glycerate + NADP+  (cytosol)
   Genes: WP_013364244.1 or WP_013366729.1 or WP_013367644.1

126. Ketoinositol reductase
   Myo-Inositol + NADP+ <-> H+ + NADPH + 2-Inosose  (cytosol)
   Genes: WP_013365272.1

127. B-galactosidase, EC 3.2.1.23
   H2O + Lactose -> D-Galactose + D-Glucose  (cytosol)
   Genes: WP_013364654.1 or WP_013365575.1 or WP_013367313.1

128. B-galactosidase, EC 3.2.1.23
   H2O + Lactose -> D-Galactose + D-Glucose  (periplasm)
   Genes: WP_013365575.1

129. Lyxose isomerase, EC 5.3.1.-
   L-Lyxose -> L-Xylulose  (cytosol)
   Genes: WP_013368297.1

130. L-xylulokinase, EC 2.7.1.53
   ATP + L-Xylulose -> ADP + H+ + L-Xylulose 5-phosphate  (cytosol)
   Genes: WP_013364216.1 or WP_013367627.1

131. Malate decarboxylating oxidoreductase (decarboxylating), EC 1.1.1.83
   D-Malate + NAD+ -> CO2 + NADH + Pyruvate  (cytosol)
   Genes: WP_013366794.1

132. 2-O-alpha-mannosyl-6-phosphate-D-glycerate hydrolase, EC 3.2.1.170
   H2O + 2(alpha-D-Mannosyl-6-phosphate)-D-glycerate -> (R)-Glycerate + D-Mannose 6-phosphate  (cytosol)
   Genes: WP_013367066.1

133. Mannose 6-phosphate phosphatase
   H2O + D-Mannose 6-phosphate -> D-Mannose + Phosphate  (cytosol)
   Genes: WP_013366971.1

134. Hexokinase (D-mannose:ATP), EC 2.7.1.7
   ATP + D-Mannose -> ADP + H+ + D-Mannose 6-phosphate  (cytosol)

135. Phosphomannomutase, EC 5.4.2.8
   D-Mannose 1-phosphate <-> D-Mannose 6-phosphate  (cytosol)
   Genes: WP_044612092.1

136. D-mannonate hydrolyase, EC 4.2.1.8
   D-Mannonate -> 2-Dehydro-3-deoxy-D-gluconate + H2O  (cytosol)
   Genes: WP_013365536.1

137. 2-Oxobutanoate formate lyase, EC 2.3.1.54
   2-Oxobutanoate + CoA -> Formate + Propanoyl-CoA  (cytosol)
   Genes: WP_013364614.1 or (WP_013364614.1 and WP_013366862.1) or (WP_013366861.1 and WP_013366862.1) or (WP_013366969.1 and WP_013367993.1) or (WP_013367992.1 and WP_013368239.1) or (WP_013364614.1 and WP_013365184.1 and WP_013366862.1) or (WP_013365184.1 and WP_013366861.1 and WP_013366862.1)

138. 2-oxopent-4-enoate hydratase, EC 4.2.1.80
   H2O + 2-Oxopent-4-enoate -> 4-Hydroxy-2-oxopentanoate  (cytosol)
   Genes: WP_013367764.1

139. 4-hydroxy-2-oxopentanoate aldolase, EC 4.1.3.39
   4-Hydroxy-2-oxopentanoate -> Acetaldehyde + Pyruvate  (cytosol)

140. Phosphoglycolate phosphatase, EC 3.1.3.18
   2-Phosphoglycolate + H2O -> Glycolate + Phosphate  (cytosol)
   Genes: WP_013364405.1 or WP_013366524.1

141. Ribose 5-phosphate phosphatase
   H2O + Alpha-D-Ribose 5-phosphate -> Phosphate + D-Ribose  (periplasm)
   Genes: WP_013368064.1

142. L-rhamnose isomerase, EC 5.3.1.14
   L-Rhamnose <-> L-Rhamnulose  (cytosol)
   Genes: WP_013368297.1

143. Rhamnulokinase, EC 2.7.1.5
   ATP + L-Rhamnulose -> ADP + H+ + L-Rhamnulose 1-phosphate  (cytosol)
   Genes: WP_013368296.1

144. Sucrose hydrolyzing enzyme, EC 3.2.1.48
   H2O + Sucrose -> D-Fructose + D-Glucose  (cytosol)
   Genes: WP_013365777.1

145. D Tagatose 1 phosphate kinase
   ATP + D-Tagatose-1-phosphate -> ADP + H+ + D-Tagatose 1,6-biphosphate  (cytosol)
   Genes: WP_013366079.1

146. Taurine dioxygenase, EC 1.14.11.17
   2-Oxoglutarate + O2 + Taurine -> Aminoacetaldehyde + CO2 + H+ + Sulfite + Succinate  (cytosol)
   Genes: WP_013365381.1 or WP_013367414.1

147. Alpha,alpha-trehalase (periplasm), EC 3.2.1.28
   H2O + Trehalose -> 2 D-Glucose  (periplasm)
   Genes: WP_013364650.1 or WP_013366001.1

148. UDP-N-acetyl-D-galactosamine pyrophosphohydrolase (periplasm), EC 3.6.1.45
   H2O + UDP-N-acetyl-D-galactosamine -> N-Acetyl-D-galactosamine 1-phosphate + 2 H+ + UMP  (periplasm)
   Genes: WP_013367285.1

149. N-acetyl-D-galactosamine 1-phosphatase (periplasm), EC 3.1.3.10
   N-Acetyl-D-galactosamine 1-phosphate + H2O -> N-Acetyl-D-galactosamine + Phosphate  (periplasm)

150. UDP-N-acetyl-D-glucosamine pyrophosphohydrolase (periplasm), EC 3.6.1.45
   H2O + UDP-N-acetyl-D-glucosamine -> N-Acetyl-D-glucosamine 1-phosphate + 2 H+ + UMP  (periplasm)
   Genes: WP_013367285.1

151. UDPgalactose pyrophosphohydrolase, EC 3.6.1.45
   H2O + UDPgalactose -> Alpha-D-Galactose 1-phosphate + 2 H+ + UMP  (periplasm)
   Genes: WP_013367285.1

152. D-galactose 1-phosphatase, EC 3.1.3.94
   Alpha-D-Galactose 1-phosphate + H2O -> D-Galactose + Phosphate  (periplasm)
   Genes: WP_013366752.1

153. UDPglucose pyrophosphohydrolase, EC 3.6.1.9
   H2O + UDPglucose -> D-Glucose 1-phosphate + 2 H+ + UMP  (periplasm)
   Genes: WP_013367285.1

154. UDP-D-glucuronate pyrophosphohydrolase (periplasm)
   H2O + UDP-D-glucuronate -> D-Glucuronate 1-phosphate + 2 H+ + UMP  (periplasm)
   Genes: WP_013367285.1

155. Uridine hydrolase, EC 3.2.2.3
   H2O + Uridine -> D-Ribose + Uracil  (cytosol)
   Genes: WP_013367129.1 or WP_013367660.1

156. Xylose isomerase, EC 5.3.1.5
   D-Xylose <-> D-Xylulose  (cytosol)
   Genes: WP_071841369.1

157. Xylulokinase, EC 2.7.1.17
   ATP + D-Xylulose -> ADP + H+ + D-Xylulose 5-phosphate  (cytosol)
   Genes: WP_013364235.1 or WP_013364642.1 or WP_013367627.1

158. Gamma-glutamyl-gamma aminobutyric acid dehydrogenase, EC 1.2.1.-
   Gamma-glutamyl-gamma-butyraldehyde + H2O + NADP+ <-> Gamma-glutamyl-gamma aminobutyric acid + 2 H+ + NADPH  (cytosol)
   Genes: WP_013365709.1

159. Gamma-glutamyl-gamma-aminobutyric acid hydrolase, EC 3.5.1.94
   Gamma-glutamyl-gamma aminobutyric acid + H2O -> 4-Aminobutanoate + L-Glutamate  (cytosol)
   Genes: WP_013365711.1

160. Gamma glutamyl putrescine synthase, EC 6.3.1.11
   ATP + L-Glutamate + Putrescine -> ADP + Gamma-glutamyl-putrescine + H+ + Phosphate  (cytosol)
   Genes: WP_013365712.1

161. Gamma glutamyl putrescine oxidase
   Gamma-glutamyl-putrescine + H2O + O2 -> Gamma-glutamyl-gamma-butyraldehyde + Hydrogen peroxide + Ammonium  (cytosol)
   Genes: WP_013365708.1

Subsystem: Alternate Carbon Metabolism